1262957.0 (lanl/friendlyNets): Fatty acid biosynthesis
Organism: Ruminococcus sp. CAG:382
10 reactions and 8 genes.
The model file names no subsystems; reactions are grouped by the subsystem or pathway that their identifiers have in BiGG, VMH, KEGG or MetaCyc, so a group may be only a fragment of its pathway.

- R-3-hydroxypalmitoyl-acyl-carrierprotein- + NADP ⇌ 3-oxohexadecanoyl-acp + NADPH in the cytosol. (3R)-3-Hydroxypalmitoyl-[acyl-carrier-protein]:NADP+ oxidoreductase (EC 1.1.1.100, 2.3.1.85, 2.3.1.86), encoded by CDD02680.1.
- D-3-Hydroxydodecanoyl-[acp] + NADP ⇌ 3-oxododecanoyl-acp + NADPH in the cytosol. (3R)-3-Hydroxydodecanoyl-[acyl-carrier-protein]:NADP+ oxidoreductase (EC 1.1.1.100, 2.3.1.85, 2.3.1.86), encoded by CDD02680.1.
- (R)-3-Hydroxydecanoyl-[acyl-carrier protein] + NADP ⇌ 3-oxodecanoyl-acp + NADPH + H+ in the cytosol. (3R)-3-Hydroxydecanoyl-[acyl-carrier-protein]:NADP+ oxidoreductase (EC 1.1.1.100, 2.3.1.85, 2.3.1.86), encoded by CDD02680.1.
- D-3-Hydroxyhexanoyl-[acp] + NADP ⇌ 3-Oxohexanoyl-[acp] + NADPH in the cytosol. (3R)-3-Hydroxyhexanoyl-[acyl-carrier-protein]:NADP+ oxidoreductase (EC 1.1.1.100, 2.3.1.85, 2.3.1.86), encoded by CDD02680.1.
- Malonyl-CoA + H+ + ACP ⇌ Malonyl-acyl-carrierprotein- + CoA in the cytosol. Malonyl-CoA:[acyl-carrier-protein] S-malonyltransferase (EC 2.3.1.39, 2.3.1.85, 2.3.1.86), encoded by CDD01703.1.
- (R)-3-Hydroxybutanoyl-[acyl-carrier protein] + NADP ⇌ Acetoacetyl-ACP + NADPH in the cytosol. (3R)-3-Hydroxybutanoyl-[acyl-carrier protein]:NADP+ oxidoreductase (EC 1.1.1.100, 2.3.1.85, 2.3.1.86), encoded by CDD02680.1.
- ATP + CoA + Palmitate → Palmitoyl-CoA + PPi + AMP + H+ in the cytosol. Palmitate:CoA ligase (AMP-forming) (EC 6.2.1.3), encoded by CDD02149.1 or CDD03335.1 or CDD02476.1 or CDD03043.1 or CDD02150.1 or CDD02399.1.
- HMA + NADP ⇌ 3-oxotetradecanoyl-acp + NADPH in the cytosol. (3R)-3-Hydroxytetradecanoyl-[acyl-carrier-protein]:NADP+ oxidoreductase (EC 1.1.1.100, 2.3.1.85, 2.3.1.86), encoded by CDD02680.1.
- Acetyl-CoA + ACP ⇌ Acetyl-ACP + CoA in the cytosol. acetyl-CoA:[acyl-carrier-protein] S-acetyltransferase (EC 2.3.1.179, 2.3.1.180, 2.3.1.38), encoded by CDD01703.1.
- (R)-3-Hydroxyoctanoyl-[acyl-carrier protein] + NADP ⇌ 3-oxooctanoyl-acp + NADPH + H+ in the cytosol. (3R)-3-Hydroxyoctanoyl-[acyl-carrier-protein]:NADP+ oxidoreductase (EC 1.1.1.100, 2.3.1.85, 2.3.1.86), encoded by CDD02680.1.